One subsystem of SRR9222112.asm1 (Gibbons-Lab/2021_microbiome_course_data), a genome-scale metabolic model of an organism or community that the file does not name: 22 reactions and 1 gene.
The model file names no subsystems; reactions are grouped by the subsystem or pathway that their identifiers have in BiGG, VMH, KEGG or MetaCyc, so a group may be only a fragment of its pathway.

reaction | equation | compartment | EC | gene rule | PMID
3 Hydroxyacyl ACPCoA Transacylase | (R)-3-Hydroxyoctanoyl-[acyl-carrier protein] + CoA <=> Acyl carrier protein + (R)-Hydroxyoctanoyl-CoA | cytosol | - | - | -
3 hydroxyacyl Coa dehydratase   3R  3 hydroxyoctanoyl CoA | (R)-Hydroxyoctanoyl-CoA <=> H2O + Trans-Oct-2-enoyl-CoA | cytosol | - | - | -
3R  3 Hydroxyacyl CoANADP oxidoreductase | 3-Oxooctanoyl-CoA + H+ + NADPH <=> (R)-Hydroxyoctanoyl-CoA + NADP+ | cytosol | 1.1.1.36 | k79_150_23 | -
3R  3 Hydroxyacyl CoANADP oxidoreductase | 3-Oxodecanoyl-CoA + H+ + NADPH <=> (R)-Hydroxydecanoyl-CoA + NADP+ | cytosol | 1.1.1.36 | k79_150_23 | -
R  Hydroxyacyl CoANADP oxidoreductase | 3-Oxododecanoyl-CoA + H+ + NADPH <=> (R)-3-Hydroxydodecanoyl-CoA + NADP+ | cytosol | - | k79_150_23 | -
R  Hydroxyacyl CoANADP oxidoreductase | 3 oxo 5Z dodedecenyl CoA + H+ + NADPH <=> (R)-Hydroxydodecanoyl-5-en-CoA + NADP+ | cytosol | - | k79_150_23 | -
R  Hydroxyacyl CoANADP oxidoreductase | 3 oxo 6Z dodedecenyl CoA + H+ + NADPH <=> 3 hydroxy 6Z dodedecenyl CoA + NADP+ | cytosol | - | k79_150_23 | -
3R  3 Hydroxyacyl CoANADP oxidoreductase | 3-Oxotetradecanoyl-CoA + H+ + NADPH <=> (R)-3-hydroxytetradecanoyl-coa + NADP+ | cytosol | 1.1.1.36 | k79_150_23 | -
R  Hydroxyacyl CoANADP oxidoreductase | 3 oxo 5Z tetradecenyl CoA + H+ + NADPH <=> 3 hydroxy 5Z tetradecenyl CoA + NADP+ | cytosol | - | k79_150_23 | -
R  Hydroxyacyl CoANADP oxidoreductase | 3 oxo 7Z tetradecenyl CoA + H+ + NADPH <=> (R)-3-hydroxy-cis-myristol-7-eoyl-CoA + NADP+ | cytosol | - | k79_150_23 | -
R  Hydroxyacyl CoANADP oxidoreductase | 3 oxo 5Z 8Z tetradec dienyl CoA + H+ + NADPH <=> 3 hydroxy 5Z 8Z tetradecedienyl CoA + NADP+ | cytosol | - | k79_150_23 | -
3R  3 Hydroxyacyl CoANADP oxidoreductase | 3-Oxohexanoyl-CoA + H+ + NADPH <=> (R)-Hydroxyhexanoyl-CoA + NADP+ | cytosol | 1.1.1.36 | k79_150_23 | -
3R  3 Hydroxyacyl CoANADP oxidoreductase | 3 oxoheptanoyl CoA + H+ + NADPH <=> 3 Hydroxyheptanoyl CoA + NADP+ | cytosol | - | k79_150_23 | -
3R  3 Hydroxyacyl CoANADP oxidoreductase | 3 Oxononanoyl CoA + H+ + NADPH <=> 3 Hydroxynonanoyl CoA + NADP+ | cytosol | - | k79_150_23 | -
R  Hydroxyacyl CoANADP oxidoreductase | 3 Oxophenyldecanoyl CoA + H+ + NADPH <=> 3 Hydroxyphenyldecanoyl CoA + NADP+ | cytosol | - | k79_150_23 | -
R  Hydroxyacyl CoANADP oxidoreductase | 3 Oxophenylbutanoyl CoA + H+ + NADPH <=> 3 Hydroxyphenylbutanoyl CoA + NADP+ | cytosol | - | k79_150_23 | -
R  Hydroxyacyl CoANADP oxidoreductase | 3 Oxophenylpentanoyl CoA + H+ + NADPH <=> 3 Hydroxyphenylpentanoyl CoA + NADP+ | cytosol | - | k79_150_23 | -
R  Hydroxyacyl CoANADP oxidoreductase | 3 Oxophenylhexanoyl CoA + H+ + NADPH <=> 3 Hydroxyphenylhexanoyl CoA + NADP+ | cytosol | - | k79_150_23 | -
R  Hydroxyacyl CoANADP oxidoreductase | 3 Oxophenylheptanoyl CoA + H+ + NADPH <=> 3 Hydroxyphenylheptanoyl CoA + NADP+ | cytosol | - | k79_150_23 | -
R  Hydroxyacyl CoANADP oxidoreductase | 3 Oxophenyloctanoyl CoA + H+ + NADPH <=> 3 Hydroxyphenyloctanoyl CoA + NADP+ | cytosol | - | k79_150_23 | -
R  Hydroxyacyl CoANADP oxidoreductase | 3 Oxophenylnonanoyl CoA + H+ + NADPH <=> 3 Hydroxyphenylnonanoyl CoA + NADP+ | cytosol | - | k79_150_23 | -
R  Hydroxyacyl CoANADP oxidoreductase | 3 Oxo 6 acetylthiohexanoyl CoA + H+ + NADPH <=> 3 Hydroxy 6 acetylthiohexanoyl CoA + NADP+ | cytosol | - | k79_150_23 | -

Subsystem: PHAs Metabolism